Pyruvate metabolism in Pantoea sp. PSNIH2
Subsystem of KBase model GCF_000784965.1, a genome-scale metabolic model of Pantoea sp. PSNIH2. It holds 14 reactions and 21 genes.
The model file names no subsystems; reactions are grouped by the subsystem or pathway that their identifiers have in BiGG, VMH, KEGG or MetaCyc, so a group may be only a fragment of its pathway.

reaction | equation | compartment | EC | gene rule | PMID
(S)-Malate:(acceptor) oxidoreductase | FAD + H+ + L-Malate <-> Oxaloacetate + FADH2 | cytosol | 1.1.5.4 | PSNIH2_RS18135 and PSNIH2_RS09735 | -
phosphate:oxaloacetate carboxy-lyase (adding phosphate;phosphoenolpyruvate-forming) | Phosphate + Oxaloacetate + H+ <-> H2O + CO2 + Phosphoenolpyruvate | cytosol | 4.1.1.31 | PSNIH2_RS16810 | -
(S)-lactaldehyde:NAD+ oxidoreductase | H2O + NAD + L-Lactaldehyde <-> NADH + 2 H+ + L-Lactate | cytosol | 1.2.1.-, 1.2.1.21, 1.2.1.22 | PSNIH2_RS04805 or PSNIH2_RS08030 | -
(S)-Lactate:ferricytochrome-c 2-oxidoreductase | 2 Cytochrome c3+ + L-Lactate <-> Pyruvate + 2 H+ + 2 Cytochrome c2+ | cytosol | 1.1.2.3 | PSNIH2_RS17725 | -
Pyruvate:oxygen 2-oxidoreductase (phosphorylating) | O2 + Phosphate + Pyruvate + H+ -> CO2 + H2O2 + Acetylphosphate | cytosol | 1.2.3.3 | PSNIH2_RS05405 | -
Acetyl phosphate phosphohydrolase | H2O + Acetylphosphate -> Phosphate + Acetate + H+ | cytosol | 3.6.1.7 | PSNIH2_RS10785 | -
(R)-Lactate:ferricytochrome-c 2-oxidoreductase | 2 Cytochrome c3+ + D-Lactate <-> Pyruvate + 2 H+ + 2 Cytochrome c2+ | cytosol | 1.1.2.4 | PSNIH2_RS07865 and PSNIH2_RS11605 | -
ATP:pyruvate,water phosphotransferase | H2O + ATP + Pyruvate -> Phosphate + AMP + Phosphoenolpyruvate + 3 H+ | cytosol | 2.7.9.2 | PSNIH2_RS08820 | -
(R)-Lactate:NAD+ oxidoreductase | NAD + D-Lactate <-> NADH + Pyruvate + H+ | cytosol | 1.1.1.28 | PSNIH2_RS07865 and PSNIH2_RS11605 | -
Acetyl-CoA:formate C-acetyltransferase | Acetyl-CoA + Formate <-> CoA + Pyruvate | cytosol | 2.3.1.54 | (PSNIH2_RS11055 and PSNIH2_RS13250 and PSNIH2_RS02980) or (PSNIH2_RS13255 and PSNIH2_RS11060) | -
(S)-malate:NAD+ oxidoreductase (decarboxylating) | NAD + L-Malate -> NADH + CO2 + Pyruvate | cytosol | 1.1.1.38, 1.1.1.39 | PSNIH2_RS04775 | -
(S)-Malate:NADP+ oxidoreductase(oxaloacetate-decarboxylating) | NADP + L-Malate -> NADPH + CO2 + Pyruvate | cytosol | 1.1.1.40 | PSNIH2_RS03630 | -
(R)-S-Lactoylglutathione hydrolase | H2O + (R)-S-Lactoylglutathione -> GSH + H+ + D-Lactate | cytosol | 3.1.2.6 | PSNIH2_RS13825 | -
(R)-S-Lactoylglutathione methylglyoxal-lyase (isomerizing) | (R)-S-Lactoylglutathione <-> GSH + 2-Oxopropanal | cytosol | 4.4.1.5 | PSNIH2_RS08690 and PSNIH2_RS22360 | -